Pathway: Folate biosynthesis - Escherichia coli O26:H11 11368 (EHEC)
KEGG pathway eoj00790
Organism: Escherichia coli O26:H11 11368 (EHEC) (Prokaryotes > Bacteria > Enterobacteria > Escherichia)
Genes are placed on KEGG's reference pathway by orthology. The organism may not use every step.
Class: Metabolism > Metabolism of cofactors and vitamins

## Tetrahydrofolate biosynthesis, GTP => THF (module M00126, complete in this genome)
1) GTP => Formamidopyrimidine nucleoside triphosphate. GTP + H2O <=> Formamidopyrimidine nucleoside triphosphate (R00428, EC 3.5.4.16). Catalysed by GTP cyclohydrolase IA: folE (ECO26_3065).
2) Formamidopyrimidine nucleoside triphosphate => 2,5-Diaminopyrimidine nucleoside triphosphate. Formamidopyrimidine nucleoside triphosphate + H2O <=> 2,5-Diaminopyrimidine nucleoside triphosphate + Formate (R05046, EC 3.5.4.16). Catalysed by GTP cyclohydrolase IA: folE.
3) 2,5-Diaminopyrimidine nucleoside triphosphate <=> 2,5-Diamino-6-(5'-triphosphoryl-3',4'-trihydroxy-2'-oxopentyl)-amino-4-oxopyrimidine (R05048, EC 3.5.4.16). Catalysed by GTP cyclohydrolase IA: folE.
4) 2,5-Diamino-6-(5'-triphosphoryl-3',4'-trihydroxy-2'-oxopentyl)-amino-4-oxopyrimidine => 7,8-Dihydroneopterin 3'-triphosphate. 7,8-Dihydroneopterin 3'-triphosphate + H2O <=> 2,5-Diamino-6-(5'-triphosphoryl-3',4'-trihydroxy-2'-oxopentyl)-amino-4-oxopyrimidine (R04639, EC 3.5.4.16). Catalysed by GTP cyclohydrolase IA: folE.
5) 7,8-Dihydroneopterin 3'-triphosphate => Dihydroneopterin phosphate. 7,8-Dihydroneopterin 3'-triphosphate + H2O <=> Dihydroneopterin phosphate + Diphosphate (R04638, EC 3.6.1.67). Catalysed by dihydroneopterin triphosphate diphosphatase: nudB (ECO26_2717).
6) Dihydroneopterin phosphate => 7,8-Dihydroneopterin. Reaction R04621. No gene is listed for this step.
  Alternative to steps 5-6: 7,8-Dihydroneopterin 3'-triphosphate => 7,8-Dihydroneopterin. 7,8-Dihydroneopterin 3'-triphosphate + 3 H2O <=> 7,8-Dihydroneopterin + 3 Orthophosphate (R04620, EC 3.1.3.1). Catalysed by alkaline phosphatase: phoA (ECO26_0416).
7) 7,8-Dihydroneopterin => 6-(Hydroxymethyl)-7,8-dihydropterin. 7,8-Dihydroneopterin <=> Glycolaldehyde + 6-(Hydroxymethyl)-7,8-dihydropterin (R03504, EC 4.1.2.25). Catalysed by 7,8-dihydroneopterin aldolase/epimerase/oxygenase: folB (ECO26_4160).
8) 6-(Hydroxymethyl)-7,8-dihydropterin => 6-Hydroxymethyl-7,8-dihydropterin diphosphate. ATP + 6-(Hydroxymethyl)-7,8-dihydropterin <=> AMP + 6-Hydroxymethyl-7,8-dihydropterin diphosphate (R03503, EC 2.7.6.3). Catalysed by 2-amino-4-hydroxy-6-hydroxymethyldihydropteridine diphosphokinase: folK (ECO26_0145).
9) From the product of step 7: 6-(Hydroxymethyl)-7,8-dihydropterin => Dihydropteroate. 6-(Hydroxymethyl)-7,8-dihydropterin + 4-Aminobenzoate <=> Dihydropteroate + H2O (R03066, EC 2.5.1.15). Catalysed by dihydropteroate synthase: folP (ECO26_4281).
10) From the product of step 8: 6-Hydroxymethyl-7,8-dihydropterin diphosphate => Dihydropteroate. 6-Hydroxymethyl-7,8-dihydropterin diphosphate + 4-Aminobenzoate <=> Diphosphate + Dihydropteroate (R03067, EC 2.5.1.15). Catalysed by dihydropteroate synthase: folP.
11) Dihydropteroate => Dihydrofolate. ATP + Dihydropteroate + L-Glutamate <=> ADP + Orthophosphate + Dihydrofolate (R02237, EC 6.3.2.12, 6.3.2.17). Catalysed by dihydrofolate synthase / folylpolyglutamate synthase: folC (ECO26_3303).
12) Dihydrofolate <=> Tetrahydrofolate. Tetrahydrofolate + NAD+ <=> Dihydrofolate + NADH + H+ (R00936, EC 1.5.1.3). Catalysed by dihydrofolate reductase: folA (ECO26_0049); dihydromonapterin reductase / dihydrofolate reductase: folM (ECO26_2334). Alternatively: Tetrahydrofolate + NADP+ <=> Dihydrofolate + NADPH + H+ (R00939, EC 1.5.1.3). Catalysed by dihydrofolate reductase: folA; dihydromonapterin reductase / dihydrofolate reductase: folM.

## PreQ1 biosynthesis, GTP => 7-Aminomethyl-7-deazaguanine (module M00988, complete in this genome)
1) GTP => Formamidopyrimidine nucleoside triphosphate. Reaction R00428 (folE), as in step 1 of module M00126.
2) Formamidopyrimidine nucleoside triphosphate => 2,5-Diaminopyrimidine nucleoside triphosphate. Reaction R05046 (folE), as in step 2 of module M00126.
3) 2,5-Diaminopyrimidine nucleoside triphosphate => 2,5-Diamino-6-(5'-triphosphoryl-3',4'-trihydroxy-2'-oxopentyl)-amino-4-oxopyrimidine. Reaction R05048 (folE), as in step 3 of module M00126.
4) 2,5-Diamino-6-(5'-triphosphoryl-3',4'-trihydroxy-2'-oxopentyl)-amino-4-oxopyrimidine => 7,8-Dihydroneopterin 3'-triphosphate. Reaction R04639 (folE), as in step 4 of module M00126.
5) 7,8-Dihydroneopterin 3'-triphosphate => 6-Carboxy-5,6,7,8-tetrahydropterin. 7,8-Dihydroneopterin 3'-triphosphate + H2O <=> 6-Carboxy-5,6,7,8-tetrahydropterin + Acetaldehyde + Triphosphate (R09959, EC 4.1.2.50). Catalysed by 6-pyruvoyltetrahydropterin/6-carboxytetrahydropterin synthase: ygcM (ECO26_3836).
6) 6-Carboxy-5,6,7,8-tetrahydropterin => 7-Carboxy-7-carbaguanine. 6-Carboxy-5,6,7,8-tetrahydropterin <=> 7-Carboxy-7-carbaguanine + Ammonia (R10002, EC 4.3.99.3). Catalysed by 7-carboxy-7-deazaguanine synthase: ygcF (ECO26_3847).
7) 7-Carboxy-7-carbaguanine => 7-Cyano-7-carbaguanine. 2 ATP + Ammonia + 7-Carboxy-7-carbaguanine <=> 2 AMP + 2 Diphosphate + 7-Cyano-7-carbaguanine (R09978, EC 6.3.4.20). Catalysed by 7-cyano-7-deazaguanine synthase: ybaX (ECO26_0479).
8) 7-Cyano-7-carbaguanine => 7-Aminomethyl-7-carbaguanine. 7-Aminomethyl-7-carbaguanine + 2 NADP+ <=> 7-Cyano-7-carbaguanine + 2 NADPH + 2 H+ (R07605, EC 1.7.1.13). Catalysed by 7-cyano-7-deazaguanine reductase: yqcD (ECO26_3864).

## Molybdenum cofactor biosynthesis, GTP => molybdenum cofactor (module M00880, complete in this genome)
1) GTP => (8S)-3',8-Cyclo-7,8-dihydroguanosine 5'-triphosphate. GTP + S-Adenosyl-L-methionine + Reduced acceptor <=> (8S)-3',8-Cyclo-7,8-dihydroguanosine 5'-triphosphate + 5'-Deoxyadenosine + L-Methionine + Acceptor (R09394, EC 4.1.99.22). Catalysed by GTP 3',8-cyclase: moaA (ECO26_0907).
2) (8S)-3',8-Cyclo-7,8-dihydroguanosine 5'-triphosphate => Precursor Z. (8S)-3',8-Cyclo-7,8-dihydroguanosine 5'-triphosphate + H2O <=> Precursor Z + Diphosphate (R11372, EC 4.6.1.17). Catalysed by cyclic pyranopterin monophosphate synthase: moaC (ECO26_0909).
3) Precursor Z => Molybdopterin. Precursor Z + 2 Thiocarboxy-[sulfur-carrier protein] <=> Molybdopterin + 2 Sulfur-carrier protein (R09395, EC 2.8.1.12). Catalysed by molybdopterin synthase catalytic subunit: moaE (ECO26_0911).
4) Molybdopterin => Adenylated molybdopterin. ATP + Molybdopterin <=> Diphosphate + Adenylated molybdopterin (R09726, EC 2.7.7.75). Catalysed by molybdopterin adenylyltransferase: moaB (ECO26_0908); molybdopterin adenylyltransferase: mog (ECO26_0009).
5) Adenylated molybdopterin => Molybdoenzyme molybdenum cofactor. Adenylated molybdopterin + Molybdate <=> Molybdoenzyme molybdenum cofactor + AMP + H2O (R09735, EC 2.10.1.1). Catalysed by molybdopterin molybdotransferase: moeA (ECO26_0954).

## Further reactions
  GTP => 2,5-Diamino-6-(5-phospho-D-ribosylamino)pyrimidin-4(3H)-one. GTP + 4 H2O <=> Formate + 2,5-Diamino-6-(5-phospho-D-ribosylamino)pyrimidin-4(3H)-one + 2 Orthophosphate (R00425, EC 3.5.4.25). Catalysed by GTP cyclohydrolase II: ribA (ECO26_1843).
  7,8-Dihydroneopterin 3'-triphosphate => 6-Pyruvoyltetrahydropterin. 7,8-Dihydroneopterin 3'-triphosphate <=> 6-Pyruvoyltetrahydropterin + Triphosphate (R04286, EC 4.2.3.12). Catalysed by 6-pyruvoyltetrahydropterin/6-carboxytetrahydropterin synthase: ygcM.
  7,8-Dihydroneopterin 3'-triphosphate <=> 7,8-Dihydromonapterin 3'-triphosphate (R11082, EC 5.1.99.7). Catalysed by D-erythro-7,8-dihydroneopterin triphosphate epimerase: folX (ECO26_3291).
  7,8-Dihydroneopterin => 7,8-Dihydroxanthopterin. 7,8-Dihydroneopterin + Oxygen <=> 7,8-Dihydroxanthopterin + Formate + Glycolaldehyde (R11037, EC 1.13.11.81). Catalysed by 7,8-dihydroneopterin aldolase/epimerase/oxygenase: folB.
  7,8-Dihydroneopterin <=> 7,8-Dihydromonapterin (R11073, EC 5.1.99.8). Catalysed by 7,8-dihydroneopterin aldolase/epimerase/oxygenase: folB.
  7,8-Dihydromonapterin => 5,6,7,8-Tetrahydromonapterin. 5,6,7,8-Tetrahydromonapterin + NADP+ <=> 7,8-Dihydromonapterin + NADPH + H+ (R11019, EC 1.5.1.50). Catalysed by dihydromonapterin reductase / dihydrofolate reductase: folM.
  Dihydrofolate <=> Folate. Dihydrofolate + NAD+ <=> Folate + NADH + H+ (R02235, EC 1.5.1.3). Catalysed by dihydrofolate reductase: folA.
  Folate => Tetrahydrofolate. Tetrahydrofolate + 2 NAD+ <=> Folate + 2 NADH + 2 H+ (R00937, EC 1.5.1.3). Catalysed by dihydrofolate reductase: folA.
  Tetrahydrofolate <=> THF-L-glutamate. ATP + Tetrahydrofolate + L-Glutamate <=> ADP + Orthophosphate + THF-L-glutamate (R00942, EC 6.3.2.17). Catalysed by dihydrofolate synthase / folylpolyglutamate synthase: folC.
  Folate => Tetrahydrofolate. Tetrahydrofolate + 2 NADP+ <=> Folate + 2 NADPH + 2 H+ (R00940, EC 1.5.1.3). Catalysed by dihydrofolate reductase: folA.
  Dihydrofolate <=> Folate. Dihydrofolate + NADP+ <=> Folate + NADPH + H+ (R02236, EC 1.5.1.3). Catalysed by dihydrofolate reductase: folA.
  7,8-Dihydrobiopterin => Tetrahydrobiopterin. Tetrahydrobiopterin + NADP+ <=> 7,8-Dihydrobiopterin + NADPH + H+ (R11765, EC 1.5.1.3). Catalysed by dihydrofolate reductase: folA.
  Molybdoenzyme molybdenum cofactor => Guanylyl molybdenum cofactor. Molybdoenzyme molybdenum cofactor + GTP <=> Guanylyl molybdenum cofactor + Diphosphate (R11581, EC 2.7.7.77). Catalysed by molybdenum cofactor guanylyltransferase: mobA (ECO26_4735).
  Molybdoenzyme molybdenum cofactor => Cytidylyl molybdenum cofactor. Molybdoenzyme molybdenum cofactor + CTP <=> Cytidylyl molybdenum cofactor + Diphosphate (R11582, EC 2.7.7.76). Catalysed by molybdenum cofactor cytidylyltransferase: ygfJ (ECO26_3966).
  Chorismate => 4-Amino-4-deoxychorismate. Chorismate + L-Glutamine <=> 4-Amino-4-deoxychorismate + L-Glutamate (R01716, EC 2.6.1.85). Catalysed by para-aminobenzoate synthetase component II: pabA (ECO26_4449); para-aminobenzoate synthetase component I: pabB (ECO26_2581).
  4-Amino-4-deoxychorismate => 4-Aminobenzoate. 4-Amino-4-deoxychorismate <=> 4-Aminobenzoate + Pyruvate (R05553, EC 4.1.3.38). Catalysed by 4-amino-4-deoxychorismate lyase: pabC (ECO26_1429).
  THF-polyglutamate <=> THF-polyglutamate. ATP + THF-polyglutamate(n) + L-Glutamate <=> ADP + Orthophosphate + THF-polyglutamate(n+1) (R04241, EC 6.3.2.17). Catalysed by dihydrofolate synthase / folylpolyglutamate synthase: folC.

## Modules complete in this genome
  Tetrahydrofolate biosynthesis, GTP => THF (M00126)
  Molybdenum cofactor biosynthesis, GTP => molybdenum cofactor (M00880)
  PreQ1 biosynthesis, GTP => 7-Aminomethyl-7-deazaguanine (M00988)
